Path2Models BMID000000142354: Arachidonic acid metabolism
Organism: Bacillus thuringiensis Bt407
2 reactions and 1 gene.
The model assigns no subsystems; reactions are grouped by the KEGG pathway of their KEGG reaction, so a group may be only a fragment of its pathway. Arrows are two-way because the pipeline did not curate directions.

1. Glutathione: 15-HPETE oxidoreductase (MNXR17089_i), EC 1.11.1.9
   15(S)-HPETE(1-) + 2 glutathione ⇌ glutathione disulfide(2-) + H2O + 15(S)-HETE(1-)  (intracellular)
   Genes: BTB_c21770

2. Glutathione: 5-HPETE oxidoreductase (MNXR60350_i), EC 1.11.1.9
   2 glutathione + 5(S)-HPTE ⇌ glutathione disulfide(2-) + H2O + 5-hydroxy-6E,8Z,11Z,14Z-icosatetraenoate  (intracellular)
   Genes: BTB_c21770